One subsystem of AGORA2 Bacteroides pyogenes JCM 6292, a genome-scale metabolic model of Bacteroides pyogenes JCM 6292, version 2.01: 22 reactions and 8 genes.

reaction | equation | compartment | EC | gene rule | PMID
(R)-2,3-Dihydroxy-3-methylpentanoate:NADP+ oxidoreductase | (R)-2,3-Dihydroxy-3-methylpentanoate + Nicotinamide adenine dinucleotide phosphate <=> (R)-3-Hydroxy-3-methyl-2-oxopentanoate + proton + Nicotinamide adenine dinucleotide phosphate - reduced | cytosol | 1.1.1.86 | JCM6292_RS05200 | -
(S)-2-Aceto-2-hydroxybutanoate isomerase | (S)-2-Aceto-2-hydroxybutanoate <=> (R)-3-Hydroxy-3-methyl-2-oxopentanoate | cytosol | 1.1.1.86, 5.4.99.3 | JCM6292_RS05200 | -
dihydroxy-acid dehydratase (2,3-dihydroxy-3-methylbutanoate) | (R)-2,3-Dihydroxy-3-methylbutanoate => 3-methyl-2-oxobutanoate + Water | cytosol | 4.2.1.9 | JCM6292_RS05220 | -
3-methyl-2-oxobutanoate synthase | 3-Carboxy-3-hydroxy-4-methylpentanoate + Coenzyme A + proton <=> 3-methyl-2-oxobutanoate + Acetyl-CoA + Water | cytosol | 2.3.3.13, 4.1.3.12 | JCM6292_RS09475 | -
Valine Transaminase | 2-Oxoglutarate + L-valine <=> 3-methyl-2-oxobutanoate + L-glutamate | cytosol | 2.6.1.42, 2.6.1.6 | JCM6292_RS13250 | -
Isoleucine Transaminase | 2-Oxoglutarate + L-isoleucine <=> 3-methyl-2-oxopentanoate + L-glutamate | cytosol | 2.6.1.42 | JCM6292_RS13250 | -
2-oxoisovalerate dehydrogenase (acylating; 3-methyl-2-oxopentanoate) | 3-methyl-2-oxopentanoate + Coenzyme A + Nicotinamide adenine dinucleotide => 2-methylbutanoyl-CoA(4-) + Carbon dioxide + Nicotinamide adenine dinucleotide - reduced | cytosol | 1.2.1.25 | - | -
Leucine Transaminase | 2-Oxoglutarate + L-leucine <=> 4-methyl-2-oxopentanoate + L-glutamate | cytosol | 2.6.1.42, 2.6.1.6, 2.6.1.67 | JCM6292_RS13250 | -
2-oxoisovalerate dehydrogenase (acylating; 4-methyl-2-oxopentaoate) | 4-methyl-2-oxopentanoate + Coenzyme A + Nicotinamide adenine dinucleotide <=> Carbon dioxide + Isovaleryl-CoA + Nicotinamide adenine dinucleotide - reduced | cytosol | 1.2.1.25 | - | -
Dihydroxy-acid dehydratase (2,3-dihydroxy-3-methylpentanoate) | (R)-2,3-Dihydroxy-3-methylpentanoate => 3-methyl-2-oxopentanoate + Water | cytosol | 4.2.1.9 | JCM6292_RS05220 | -
3-isopropylmalate dehydrogenase (EC 1.1.1.85) | 3-Carboxy-2-hydroxy-4-methylpentanoate + Nicotinamide adenine dinucleotide <=> 3-Carboxy-4-methyl-2-oxopentanoate + proton + Nicotinamide adenine dinucleotide - reduced | cytosol | 1.1.1.85 | JCM6292_RS09455 | -
3-isopropylmalate dehydratase | 3-Carboxy-2-hydroxy-4-methylpentanoate <=> 2-Isopropylmaleate + Water | cytosol | 4.2.1.33 | JCM6292_RS09465 or (unknown gene and JCM6292_RS09465) | -
2-isopropylmalate hydratase | 2-Isopropylmaleate + Water <=> 3-Carboxy-3-hydroxy-4-methylpentanoate | cytosol | 4.2.1.33 | JCM6292_RS09465 or (unknown gene and JCM6292_RS09465) | -
ketol-acid reductoisomerase (2,3-dihydroxy-3-methylbutanoate) | (R)-2,3-Dihydroxy-3-methylbutanoate + Nicotinamide adenine dinucleotide phosphate <=> (S)-2-Acetolactate + proton + Nicotinamide adenine dinucleotide phosphate - reduced | cytosol | 1.1.1.86 | JCM6292_RS05200 | -
2-Acetolactate pyruvate-lyase (carboxylating) | (S)-2-Acetolactate + Thiamine diphosphate <=> Hydroxy ethyl Thiamin diphosphate + Pyruvate | cytosol | 2.2.1.6 | JCM6292_RS05210 and unknown gene | -
(S)-2-Aceto-2-hydroxybutanoate pyruvate-lyase (carboxylating) | 2-Oxobutanoate + Hydroxy ethyl Thiamin diphosphate <=> (S)-2-Aceto-2-hydroxybutanoate + Thiamine diphosphate | cytosol | 2.2.1.6 | unknown gene and JCM6292_RS05210 | -
pyruvatethiamin diphosphate acetaldehydetransferase | proton + Pyruvate + Thiamine diphosphate => Carbon dioxide + Hydroxy ethyl Thiamin diphosphate | cytosol | 2.2.1.6 | JCM6292_RS05210 and unknown gene | -
(S)-2-Acetolactate isomerase | (S)-2-Acetolactate <=> 2-Oxo-3-hydroxyisovalerate | cytosol | 5.4.99.3, 1.1.1.86 | JCM6292_RS05200 | -
ketol-acid reductoisomerase (2,3-dihydroxy-3-methylbutanoate) | (R)-2,3-Dihydroxy-3-methylbutanoate + Nicotinamide adenine dinucleotide phosphate <=> 2-Oxo-3-hydroxyisovalerate + proton + Nicotinamide adenine dinucleotide phosphate - reduced | cytosol | 1.1.1.86 | JCM6292_RS05200 | -
Leucine oxidation by gut bacteria | 2 Water + 3 L-leucine => Carbon dioxide + 2 Isocaproate + Isovalerate, 3-Methylbutanoate + 3 Ammonium | cytosol | - | - | -
Methylmalonyl Coenzyme A Decarboxylase | proton + (S)-methylmalonyl-CoA(5-) => Carbon dioxide + Propanoyl-CoA | cytosol | 4.1.1.9 | JCM6292_RS08630 | -
Valine oxidation by gut bacteria | 4 Water + 5 L-valine => Carbon dioxide + proton + 6 Isobutyrate, 2-Methylpropanoate + 5 Ammonium | cytosol | - | - | -

Genes: JCM6292_RS05200, JCM6292_RS09475, JCM6292_RS05210, JCM6292_RS05220, JCM6292_RS13250, JCM6292_RS09455, JCM6292_RS09465, JCM6292_RS08630

Subsystem: Valine, leucine, and isoleucine metabolism